Transport, lipid particle in Yarrowia lipolytica CLIB122
Subsystem of blankName (bioengtaltech/eciYali5-GEM), a genome-scale metabolic model of Yarrowia lipolytica CLIB122. It holds 56 reactions.

1. coenzyme A: cytoplasm to LP
   coenzyme A [cytoplasm] → coenzyme A [lipid particle]

2. coenzyme A: cytoplasm to LP (reversible)
   coenzyme A [lipid particle] → coenzyme A [cytoplasm]

3. NADPH transport, cytoplasm-lipid particle
   NADPH [cytoplasm] → NADPH [lipid particle]

4. NADPH transport, cytoplasm-lipid particle (reversible)
   NADPH [lipid particle] → NADPH [cytoplasm]

5. ATP transport, cytoplasm-lipid particle
   ATP [cytoplasm] → ATP [lipid particle]

6. ATP transport, cytoplasm-lipid particle (reversible)
   ATP [lipid particle] → ATP [cytoplasm]

7. AMP transport, cytoplasm-lipid particle
   AMP [cytoplasm] → AMP [lipid particle]

8. AMP transport, cytoplasm-lipid particle (reversible)
   AMP [lipid particle] → AMP [cytoplasm]

9. diphosphate transport, cytoplasm-lipid particle
   diphosphate [cytoplasm] → diphosphate [lipid particle]

10. diphosphate transport, cytoplasm-lipid particle (reversible)
   diphosphate [lipid particle] → diphosphate [cytoplasm]

11. H2O transport, cytoplasm-lipid particle
   H2O [cytoplasm] → H2O [lipid particle]

12. H2O transport, cytoplasm-lipid particle (reversible)
   H2O [lipid particle] → H2O [cytoplasm]

13. ergosterol transport
   ergosterol [cytoplasm] → ergosterol [lipid particle]

14. ergosterol transport (reversible)
   ergosterol [lipid particle] → ergosterol [cytoplasm]

15. H+ diffusion
   H+_p+1 [cytoplasm] → H+_p+1 [lipid particle]

16. H+ diffusion (reversible)
   H+_p+1 [lipid particle] → H+_p+1 [cytoplasm]

17. hexadecanoate (n-C16:0) transport, cytoplasm-lipid particle
   palmitate [cytoplasm] → palmitate [lipid particle]

18. hexadecanoate (n-C16:0) transport, cytoplasm-lipid particle (reversible)
   palmitate [lipid particle] → palmitate [cytoplasm]

19. hexadecenoate (n-C16:1) transport, cytoplasm-lipid particle
   palmitoleate [cytoplasm] → palmitoleate [lipid particle]

20. hexadecenoate (n-C16:1) transport, cytoplasm-lipid particle (reversible)
   palmitoleate [lipid particle] → palmitoleate [cytoplasm]

21. octadecanoate (n-C18:0) transport, cytoplasm-lipid particle
   stearate [cytoplasm] → stearate [lipid particle]

22. octadecanoate (n-C18:0) transport, cytoplasm-lipid particle (reversible)
   stearate [lipid particle] → stearate [cytoplasm]

23. octadecenoate (n-C18:1) transport, cytoplasm-lipid particle
   oleate [cytoplasm] → oleate [lipid particle]

24. octadecenoate (n-C18:1) transport, cytoplasm-lipid particle (reversible)
   oleate [lipid particle] → oleate [cytoplasm]

25. lauroyl-CoA transport, cytoplasm-lipid particle
   lauroyl-CoA [cytoplasm] → lauroyl-CoA [lipid particle]

26. lauroyl-CoA transport, cytoplasm-lipid particle (reversible)
   lauroyl-CoA [lipid particle] → lauroyl-CoA [cytoplasm]

27. myristoyl-CoA transport, cytoplasm-lipid particle
   myristoyl-CoA [cytoplasm] → myristoyl-CoA [lipid particle]

28. myristoyl-CoA transport, cytoplasm-lipid particle (reversible)
   myristoyl-CoA [lipid particle] → myristoyl-CoA [cytoplasm]

29. palmitoyl-CoA transport, cytoplasm-lipid particle
   palmitoyl-CoA [cytoplasm] → palmitoyl-CoA [lipid particle]

30. palmitoyl-CoA transport, cytoplasm-lipid particle (reversible)
   palmitoyl-CoA [lipid particle] → palmitoyl-CoA [cytoplasm]

31. palmitoleoyl-CoA transport, cytoplasm-lipid particle
   palmitoleoyl-CoA [cytoplasm] → palmitoleoyl-CoA [lipid particle]

32. palmitoleoyl-CoA transport, cytoplasm-lipid particle (reversible)
   palmitoleoyl-CoA [lipid particle] → palmitoleoyl-CoA [cytoplasm]

33. stearoyl-CoA transport, cytoplasm-lipid particle
   stearoyl-CoA [cytoplasm] → stearoyl-CoA [lipid particle]

34. stearoyl-CoA transport, cytoplasm-lipid particle (reversible)
   stearoyl-CoA [lipid particle] → stearoyl-CoA [cytoplasm]

35. oleoyl-CoA transport, cytoplasm-lipid particle
   oleoyl-CoA [cytoplasm] → oleoyl-CoA [lipid particle]

36. oleoyl-CoA transport, cytoplasm-lipid particle (reversible)
   oleoyl-CoA [lipid particle] → oleoyl-CoA [cytoplasm]

37. glycerol 3-phosphate transport, cytoplasm-lipid particle
   glycerol 3-phosphate [cytoplasm] → glycerol 3-phosphate [lipid particle]

38. glycerol 3-phosphate transport, cytoplasm-lipid particle (reversible)
   glycerol 3-phosphate [lipid particle] → glycerol 3-phosphate [cytoplasm]

39. dihydroxyacetone phosphate transport, cytoplasm-lipid particle
   dihydroxyacetone phosphate [cytoplasm] → dihydroxyacetone phosphate [lipid particle]

40. dihydroxyacetone phosphate transport, cytoplasm-lipid particle (reversible)
   dihydroxyacetone phosphate [lipid particle] → dihydroxyacetone phosphate [cytoplasm]

41. NADP(+) transport, cytoplasm-lipid particle
   NADP(+) [cytoplasm] → NADP(+) [lipid particle]

42. NADP(+) transport, cytoplasm-lipid particle (reversible)
   NADP(+) [lipid particle] → NADP(+) [cytoplasm]

43. diglyceride transport, cytoplasm-lipid particle
   diglyceride [cytoplasm] → diglyceride [lipid particle]

44. diglyceride transport, cytoplasm-lipid particle (reversible)
   diglyceride [lipid particle] → diglyceride [cytoplasm]

45. glycerol transport, lipid particle-cytoplasm
   glycerol [lipid particle] → glycerol [cytoplasm]

46. glycerol transport, lipid particle-cytoplasm (reversible)
   glycerol [cytoplasm] → glycerol [lipid particle]

47. docosanoyl-CoA transport, lipid particle-cytoplasm
   docosanoyl-CoA [lipid particle] → docosanoyl-CoA [cytoplasm]

48. docosanoyl-CoA transport, lipid particle-cytoplasm (reversible)
   docosanoyl-CoA [cytoplasm] → docosanoyl-CoA [lipid particle]

49. tetracosanoyl-CoA transport, lipid particle-cytoplasm
   tetracosanoyl-CoA [lipid particle] → tetracosanoyl-CoA [cytoplasm]

50. tetracosanoyl-CoA transport, lipid particle-cytoplasm (reversible)
   tetracosanoyl-CoA [cytoplasm] → tetracosanoyl-CoA [lipid particle]

51. hexacosanoyl-CoA transport, lipid particle-cytoplasm
   hexacosanoyl-CoA [lipid particle] → hexacosanoyl-CoA [cytoplasm]

52. hexacosanoyl-CoA transport, lipid particle-cytoplasm (reversible)
   hexacosanoyl-CoA [cytoplasm] → hexacosanoyl-CoA [lipid particle]

53. linoleoyl-CoA transport, cytoplasm-lipid particle
   linoleoyl-CoA [cytoplasm] → linoleoyl-CoA [lipid particle]

54. linoleoyl-CoA transport, cytoplasm-lipid particle (reversible)
   linoleoyl-CoA [lipid particle] → linoleoyl-CoA [cytoplasm]

55. octadecenoate (n-C18:1) transport
   linoleate [cytoplasm] → linoleate [lipid particle]

56. octadecenoate (n-C18:1) transport (reversible)
   linoleate [lipid particle] → linoleate [cytoplasm]